Reactions with no subsystem in an organism or community that the file does not name (part 1 of 3)
Subsystem of Model Exported from COBRA Toolbox (emilpaulitz/PCM), a genome-scale metabolic model of an organism or community that the file does not name. It holds 744 reactions and 504 genes.

reaction | equation | compartment | EC | gene rule | PMID
R01224: 5-methyltetrahydrofolate:NADP+ oxidoreductase | NADP+ + 5-Methyltetrahydrofolate => NADPH + 3 H+, proton + 5,10-Methylenetetrahydrofolate | chloroplast | - | - | -
R00094_REV: glutathione:NAD+ oxidoreductase (reversible) | NADH + H+, proton + Glutathione disulfide => 2 Glutathione + NAD+ | chloroplast | 1.8.1.7 | ATws_4_3G49880 | -
R00094: glutathione:NAD+ oxidoreductase | 2 Glutathione + NAD+ => NADH + H+, proton + Glutathione disulfide | chloroplast | 1.8.1.7 | ATws_4_3G49880 | -
R00123: ADP aminohydrolase | H2O, water + Adenosine 5-diphosphate + 4 H+, proton => IDP + Ammonia | chloroplast | - | - | -
R00724_EXP_1: ITP:pyruvate 2-O-phosphotransferase | Phosphoenolpyruvate + 2 H+, proton + IDP => Pyruvate + ITP | chloroplast | 2.7.1.40 | ATws_4_1G39120 and ATws_4_3G31990 | -
R01148_REV: D-alanine:2-oxoglutarate aminotransferase (reversible) | Pyruvate + D-Glutamate => alpha-Ketoglutarate, 2-Oxoglutarate + H+, proton + D-Alanine | chloroplast | - | ATws_4_5G56270 | -
R01148: D-alanine:2-oxoglutarate aminotransferase | alpha-Ketoglutarate, 2-Oxoglutarate + H+, proton + D-Alanine => Pyruvate + D-Glutamate | chloroplast | - | ATws_4_5G56270 | -
R01699_EXP_1: pyruvate:[dihydrolipoyllysine-residue acetyltransferase]-lipoyllysine 2-oxidoreductase (decarboxylating, acceptor-acetylating) | Pyruvate + H+, proton + Enzyme N6-(lipoyl)lysine => (R)-N6-(S8-acetyldihydrolipoyl)-L-lysine residue + CO2, carbon dioxide | chloroplast | 1.2.4.1 | ATws_4_1G10090 | -
R01699_EXP_2: pyruvate:[dihydrolipoyllysine-residue acetyltransferase]-lipoyllysine 2-oxidoreductase (decarboxylating, acceptor-acetylating) | Pyruvate + H+, proton + Enzyme N6-(lipoyl)lysine => (R)-N6-(S8-acetyldihydrolipoyl)-L-lysine residue + CO2, carbon dioxide | chloroplast | 1.2.4.1 | ATws_4_1G36990 | -
R01699_EXP_3: pyruvate:[dihydrolipoyllysine-residue acetyltransferase]-lipoyllysine 2-oxidoreductase (decarboxylating, acceptor-acetylating) | Pyruvate + H+, proton + Enzyme N6-(lipoyl)lysine => (R)-N6-(S8-acetyldihydrolipoyl)-L-lysine residue + CO2, carbon dioxide | chloroplast | 1.2.4.1 | ATws_4_2G33340 | -
R03050_REV: 2-Acetolactate pyruvate-lyase (carboxylating) (reversible) | Pyruvate + 2-(alpha-Hydroxyethyl)thiamine diphosphate => ThPP, Thiamine pyrophosphate + 2-Acetolactate | chloroplast | 2.2.1.6 | ATws_4_3G43950 | -
R03050: 2-Acetolactate pyruvate-lyase (carboxylating) | ThPP, Thiamine pyrophosphate + 2-Acetolactate => Pyruvate + 2-(alpha-Hydroxyethyl)thiamine diphosphate | chloroplast | 2.2.1.6 | ATws_4_3G43950 | -
R04673: (S)-2-Aceto-2-hydroxybutanoate pyruvate-lyase (carboxylating) | H+, proton + 2-Oxobutanoate + 2-(alpha-Hydroxyethyl)thiamine diphosphate => ThPP, Thiamine pyrophosphate + (S)-2-Aceto-2-hydroxybutanoate | chloroplast | 2.2.1.6 | ATws_4_3G43950 | -
R04673_REV: (S)-2-Aceto-2-hydroxybutanoate pyruvate-lyase (carboxylating) (reversible) | ThPP, Thiamine pyrophosphate + (S)-2-Aceto-2-hydroxybutanoate => H+, proton + 2-Oxobutanoate + 2-(alpha-Hydroxyethyl)thiamine diphosphate | chloroplast | 2.2.1.6 | ATws_4_3G43950 | -
R00430_EXP_1: GTP:pyruvate 2-O-phosphotransferase | Phosphoenolpyruvate + H+, proton + Guanosine diphosphate => Pyruvate + Guanosine triphosphate | chloroplast | 2.7.1.40 | ATws_4_1G39120 and ATws_4_3G31990 | -
R00430_EXP_2: GTP:pyruvate 2-O-phosphotransferase | Phosphoenolpyruvate + H+, proton + Guanosine diphosphate => Pyruvate + Guanosine triphosphate | chloroplast | 2.7.1.40 | ATws_4_3G31990 and ATws_4_5G51490 | -
R00572_EXP_1: CTP:pyruvate 2-O-phosphotransferase | Phosphoenolpyruvate + H+, proton + CDP => Pyruvate + Cytidine triphosphate | chloroplast | 2.7.1.40 | ATws_4_1G39120 and ATws_4_3G31990 | -
R00767_EXP_1: CTP:D-fructose-6-phosphate 1-phosphotransferase | H+, proton + D-Fructose 6-phosphate + Cytidine triphosphate => CDP + Fructose 1,6-bisphosphate | chloroplast | 2.7.1.11 | ATws_4_2G22130 | -
R00572_EXP_2: CTP:pyruvate 2-O-phosphotransferase | Phosphoenolpyruvate + H+, proton + CDP => Pyruvate + Cytidine triphosphate | chloroplast | 2.7.1.40 | ATws_4_3G31990 and ATws_4_5G51490 | -
R00767_EXP_2: CTP:D-fructose-6-phosphate 1-phosphotransferase | H+, proton + D-Fructose 6-phosphate + Cytidine triphosphate => CDP + Fructose 1,6-bisphosphate | chloroplast | 2.7.1.11 | ATws_4_5G60030 | -
R00659_EXP_1: UTP:pyruvate 2-O-phosphotransferase | Uridine diphosphate + Phosphoenolpyruvate + H+, proton => Pyruvate + Uridine triphosphate | chloroplast | 2.7.1.40 | ATws_4_1G39120 and ATws_4_3G31990 | -
R00769_EXP_1: UTP:D-fructose-6-phosphate 1-phosphotransferase | Uridine triphosphate + H+, proton + D-Fructose 6-phosphate => Uridine diphosphate + Fructose 1,6-bisphosphate | chloroplast | 2.7.1.11 | ATws_4_2G22130 | -
R00659_EXP_2: UTP:pyruvate 2-O-phosphotransferase | Uridine diphosphate + Phosphoenolpyruvate + H+, proton => Pyruvate + Uridine triphosphate | chloroplast | 2.7.1.40 | ATws_4_3G31990 and ATws_4_5G51490 | -
R00769_EXP_2: UTP:D-fructose-6-phosphate 1-phosphotransferase | Uridine triphosphate + H+, proton + D-Fructose 6-phosphate => Uridine diphosphate + Fructose 1,6-bisphosphate | chloroplast | 2.7.1.11 | ATws_4_5G60030 | -
R00724_EXP_2: ITP:pyruvate 2-O-phosphotransferase | Phosphoenolpyruvate + 2 H+, proton + IDP => Pyruvate + ITP | chloroplast | 2.7.1.40 | ATws_4_3G31990 and ATws_4_5G51490 | -
R00770_EXP_1: ITP:D-fructose-6-phosphate 1-phosphotransferase | ITP + D-Fructose 6-phosphate => IDP + Fructose 1,6-bisphosphate | chloroplast | 2.7.1.11 | ATws_4_2G22130 | -
R00770_EXP_2: ITP:D-fructose-6-phosphate 1-phosphotransferase | ITP + D-Fructose 6-phosphate => IDP + Fructose 1,6-bisphosphate | chloroplast | 2.7.1.11 | ATws_4_5G60030 | -
R00867: ATP:D-fructose 6-phosphotransferase | Adenosine 5-triphosphate + H+, proton + D-Fructose => Adenosine 5-diphosphate + D-Fructose 6-phosphate | chloroplast | - | ATws_4_1G59590 | -
R01052: ADP:D-ribose-5-phosphate adenylyltransferase | Adenosine 5-diphosphate + 3 H+, proton + D-Ribose 5-phosphate => Orthophosphate + ADP-ribose | chloroplast | - | - | -
R03321_REV: beta-D-Glucose 6-phosphate ketol-isomerase (reversible) | D-Fructose 6-phosphate => 2 H+, proton + beta-D-glucose 6-phosphate | chloroplast | 5.3.1.9 | ATws_4_4G31790 | -
R01138_EXP_1: dATP:pyruvate 2-O-phosphotransferase | Phosphoenolpyruvate + H+, proton + dADP => Pyruvate + dATP | chloroplast | 2.7.1.40 | ATws_4_1G39120 and ATws_4_3G31990 | -
R01138_EXP_2: dATP:pyruvate 2-O-phosphotransferase | Phosphoenolpyruvate + H+, proton + dADP => Pyruvate + dATP | chloroplast | 2.7.1.40 | ATws_4_3G31990 and ATws_4_5G51490 | -
R01340: D-amino-acid:oxygen oxidoreductase (deaminating) | H2O, water + O2, oxygen + H+, proton + D-Amino acid => Hydrogen peroxide + 2-Oxo acid + Ammonia | chloroplast | - | - | -
R01372: phenylpyruvate:oxygen oxidoreductase (hydroxylating,decarboxylating) | O2, oxygen + H+, proton + Phenylpyruvate => 2-Hydroxyphenylacetate + CO2, carbon dioxide | chloroplast | - | - | -
R01375: L-glutamine:phenylpyruvate aminotransferase | Glutamine + H+, proton + Phenylpyruvate => 2-Oxoglutaramate + Phenylalanine | chloroplast | - | - | -
R01375_REV: L-glutamine:phenylpyruvate aminotransferase (reversible) | 2-Oxoglutaramate + Phenylalanine => Glutamine + H+, proton + Phenylpyruvate | chloroplast | - | - | -
R01378: phenylpyruvate keto-enol-isomerase | H+, proton + Phenylpyruvate => 2-Hydroxy-3-phenylpropenoate | chloroplast | - | - | -
R01378_REV: phenylpyruvate keto-enol-isomerase (reversible) | 2-Hydroxy-3-phenylpropenoate => H+, proton + Phenylpyruvate | chloroplast | - | - | -
R01655_REV: 5,10-Methenyltetrahydrofolate 5-hydrolase (decyclizing) (reversible) | H+, proton + 10-Formyltetrahydrofolate => H2O, water + 5,10-Methenyltetrahydrofolate | chloroplast | 3.5.4.9 | ATws_4_4G11090 | -
R00802: sucrose alpha-glucohydrolase | H2O, water + Sucrose => alpha-D-Glucose + beta-D-Fructose | chloroplast | - | ATws_4_5G29190 | -
R00804: sugar-phosphate phosphohydrolase | H2O, water + Sugar phosphate => Orthophosphate + Sugar | chloroplast | - | - | -
R01158: L-histidinol:NAD+ oxidoreductase | H2O, water + L-histidinol + 2 NAD+ => 2 NADH + 2 H+, proton + L-Histidine | chloroplast | - | - | -
R01858_EXP_1: dGTP:pyruvate 2-O-phosphotransferase | Phosphoenolpyruvate + 2 H+, proton + dGDP => Pyruvate + dGTP | chloroplast | - | ATws_4_1G39120 and ATws_4_3G31990 | -
R01858_EXP_2: dGTP:pyruvate 2-O-phosphotransferase | Phosphoenolpyruvate + 2 H+, proton + dGDP => Pyruvate + dGTP | chloroplast | - | ATws_4_3G31990 and ATws_4_5G51490 | -
R02016: NADPH:oxidized-thioredoxin oxidoreductase | NADPH + H+, proton + Thioredoxin disulfide => NADP+ + Thioredoxin | chloroplast | - | ATws_4_2G40230 | -
R04859: O3-acetyl-L-serine:thiosulfate 2-amino-2-carboxyethyltransferase (reducing, L-cysteine-forming); | Thiosulfate + Thioredoxin + O-Acetyl-L-serine => Acetate + 2 H+, proton + Sulfite + Cysteine + Thioredoxin disulfide | chloroplast | - | ATws_4_2G42310 | -
R04859_REV: O3-acetyl-L-serine:thiosulfate 2-amino-2-carboxyethyltransferase (reducing, L-cysteine-forming); (reversible) | Acetate + 2 H+, proton + Sulfite + Cysteine + Thioredoxin disulfide => Thiosulfate + Thioredoxin + O-Acetyl-L-serine | chloroplast | - | ATws_4_2G42310 | -
R07606_REV: L-methionine:thioredoxin-disulfide S-oxidoreductase (reversible) | Thioredoxin + L-Methionine (S)-S-oxide => H2O, water + L-Methionine + Thioredoxin disulfide | chloroplast | - | ATws_4_4G32280 | -
R01655: 5,10-Methenyltetrahydrofolate 5-hydrolase (decyclizing) | H2O, water + 5,10-Methenyltetrahydrofolate => H+, proton + 10-Formyltetrahydrofolate | chloroplast | 3.5.4.9 | ATws_4_4G11090 | -
R02613_EXP_1: phenethylamine:oxygen oxidoreductase (deaminating) | H2O, water + O2, oxygen + H+, proton + Phenethylamine => Hydrogen peroxide + Phenylacetaldehyde + Ammonia | chloroplast | - | ATws_4_CG10370 | -
R02613_EXP_2: phenethylamine:oxygen oxidoreductase (deaminating) | H2O, water + O2, oxygen + H+, proton + Phenethylamine => Hydrogen peroxide + Phenylacetaldehyde + Ammonia | chloroplast | - | ATws_4_CG10480 | -
R02613_EXP_3: phenethylamine:oxygen oxidoreductase (deaminating) | H2O, water + O2, oxygen + H+, proton + Phenethylamine => Hydrogen peroxide + Phenylacetaldehyde + Ammonia | chloroplast | - | ATws_4_CG10550 | -
R02613_EXP_4: phenethylamine:oxygen oxidoreductase (deaminating) | H2O, water + O2, oxygen + H+, proton + Phenethylamine => Hydrogen peroxide + Phenylacetaldehyde + Ammonia | chloroplast | - | ATws_4_CG10670 | -
R02853_REV: D-O-Phosphoserine phosphohydrolase (reversible) | Orthophosphate + 2 H+, proton + D-Serine => H2O, water + O-Phospho-D-serine | chloroplast | - | ATws_4_1G27380 | -
R02853: D-O-Phosphoserine phosphohydrolase | H2O, water + O-Phospho-D-serine => Orthophosphate + 2 H+, proton + D-Serine | chloroplast | - | ATws_4_1G27380 | -
R03054: cinnamyl-alcohol:NADP+ oxidoreductase | NADPH + H+, proton + Cinnamaldehyde => NADP+ + Cinnamyl alcohol | chloroplast | - | - | -
R03054_REV: cinnamyl-alcohol:NADP+ oxidoreductase (reversible) | NADP+ + Cinnamyl alcohol => NADPH + H+, proton + Cinnamaldehyde | chloroplast | - | - | -
R03321: beta-D-Glucose 6-phosphate ketol-isomerase | 2 H+, proton + beta-D-glucose 6-phosphate => D-Fructose 6-phosphate | chloroplast | 5.3.1.9 | ATws_4_4G31790 | -
R03344: N,N-dimethylaniline,NADPH:oxygen oxidoreductase (N-oxide-forming) | NADPH + O2, oxygen + H+, proton + N,N-Dimethylaniline => H2O, water + NADP+ + N,N-Dimethylaniline N-oxide | chloroplast | - | ATws_4_3G26100 | -
R04167: 2-Carboxy-D-arabinitol-1-phosphate 1-phosphohydrolase | H2O, water + 2-Carboxy-D-arabinitol 1-phosphate => Orthophosphate + 2 H+, proton + 2-Carboxy-D-arabinitol | chloroplast | - | ATws_4_5G29300 | -
R04167_REV: 2-Carboxy-D-arabinitol-1-phosphate 1-phosphohydrolase (reversible) | Orthophosphate + 2 H+, proton + 2-Carboxy-D-arabinitol => H2O, water + 2-Carboxy-D-arabinitol 1-phosphate | chloroplast | - | ATws_4_5G29300 | -
R04270: 2-alpha-L-fucopyranosyl-beta-D-galactoside fucohydrolase | H2O, water + Methyl-2-alpha-L-fucopyranosyl-beta-D-galactoside => L-Fucose + Methyl beta-D-galactoside | chloroplast | - | - | -
R04326: rxn03005 | H2O, water + 5,10-Methenyltetrahydrofolate + 5-phosphoribosylglycineamide => 2 H+, proton + 5,6,7,8-Tetrahydrofolate + 5-phosphoribosyl-formylglycinamide | chloroplast | - | ATws_4_1G38010 | -
R04928: ATP:adenylylsulfate 3'-phosphotransferase | Adenosine 5-triphosphate + H+, proton + Adenylyl selenate => Adenosine 5-diphosphate + 3'-Phosphoadenylyl selenate | chloroplast | - | ATws_4_2G15650 | -
R04940: rxn11637 | NADPH + 3'-Phosphoadenylyl selenate => NADP+ + Adenosine 3',5'-bisphosphate + H+, proton + Selenite | chloroplast | - | - | -
R05635_REV: Formyl-L-methionyl peptide amidohydrolase (reversible) | Formate + H+, proton + Methionyl peptide => H2O, water + Formyl-L-methionyl peptide | chloroplast | - | ATws_4_5G22410 | -
R05635: Formyl-L-methionyl peptide amidohydrolase | H2O, water + Formyl-L-methionyl peptide => Formate + H+, proton + Methionyl peptide | chloroplast | - | ATws_4_5G22410 | -
R05685_REV: 3-methylbutanol:NAD(P) oxidoreductase (reversible) | NADH + H+, proton + 3-Methylbutanal => 3-Methylbutanol + NAD+ | chloroplast | - | ATws_4_1G32740 | -
R05685: 3-methylbutanol:NAD(P) oxidoreductase | 3-Methylbutanol + NAD+ => NADH + H+, proton + 3-Methylbutanal | chloroplast | - | ATws_4_1G32740 | -
R06740_EXP_1: diamine oxidase | H2O, water + O2, oxygen + H+, proton + Cadaverine => Hydrogen peroxide + 5-Aminopentanal + Ammonia | chloroplast | - | ATws_4_CG10370 | -
R06740_EXP_2: diamine oxidase | H2O, water + O2, oxygen + H+, proton + Cadaverine => Hydrogen peroxide + 5-Aminopentanal + Ammonia | chloroplast | - | ATws_4_CG10480 | -
R06740_EXP_3: diamine oxidase | H2O, water + O2, oxygen + H+, proton + Cadaverine => Hydrogen peroxide + 5-Aminopentanal + Ammonia | chloroplast | - | ATws_4_CG10550 | -
R06740_EXP_4: diamine oxidase | H2O, water + O2, oxygen + H+, proton + Cadaverine => Hydrogen peroxide + 5-Aminopentanal + Ammonia | chloroplast | - | ATws_4_CG10670 | -
R08226: 5,6-dihydro-5-fluorouracil:NADP+ 5-oxidoreductase | NADPH + H+, proton + 5-FU => NADP+ + 5,6-Dihydro-5-fluorouracil | chloroplast | - | ATws_4_3G26950 | -
R08226_REV: 5,6-dihydro-5-fluorouracil:NADP+ 5-oxidoreductase (reversible) | NADP+ + 5,6-Dihydro-5-fluorouracil => NADPH + H+, proton + 5-FU | chloroplast | - | ATws_4_3G26950 | -
R08280_EXP_1: 4-glutathionyl cyclophosphamide hydrolase | Glutathione + H+, proton + Aldophosphamide => H2O, water + 4-Glutathionyl cyclophosphamide | chloroplast | - | ATws_4_2G46160 | -
R07034_REV: glutathione: 5-HPETE oxidoreductase (reversible) | H2O, water + Glutathione disulfide + 5(S)-HETE => 2 Glutathione + 5(S)-HPETE | chloroplast | - | ATws_4_2G24390 | -
R07034: glutathione: 5-HPETE oxidoreductase | 2 Glutathione + 5(S)-HPETE => H2O, water + Glutathione disulfide + 5(S)-HETE | chloroplast | - | ATws_4_2G24390 | -
R07035_REV: glutathione: 15-HPETE oxidoreductase (reversible) | H2O, water + Glutathione disulfide + (15S)-15-Hydroxy-5,8,11-cis-13-trans-eicosatetraenoate => 2 Glutathione + 15(S)-HPETE | chloroplast | - | ATws_4_2G24390 | -
R07035: glutathione: 15-HPETE oxidoreductase | 2 Glutathione + 15(S)-HPETE => H2O, water + Glutathione disulfide + (15S)-15-Hydroxy-5,8,11-cis-13-trans-eicosatetraenoate | chloroplast | - | ATws_4_2G24390 | -
R07606: L-methionine:thioredoxin-disulfide S-oxidoreductase | H2O, water + L-Methionine + Thioredoxin disulfide => Thioredoxin + L-Methionine (S)-S-oxide | chloroplast | - | ATws_4_4G32280 | -
R09536: fatty acylamide amidohydrolase | H2O, water + Anandamide => Ethanolamine + Arachidonate | chloroplast | - | - | -
R12391: O-acetyl-ADP-D-ribose carboxylesterase | H2O, water + O-Acetyl-ADP-ribose => Acetate + H+, proton + ADP-ribose | chloroplast | - | - | -
R08280_EXP_2: 4-glutathionyl cyclophosphamide hydrolase | Glutathione + H+, proton + Aldophosphamide => H2O, water + 4-Glutathionyl cyclophosphamide | chloroplast | - | ATws_4_3G50280 | -
R10068: magnesium-protoporphyrin-IX 13-monomethyl ester,NADPH:oxygen oxidoreductase (hydroxylating) | 3 NADPH + 3 O2, oxygen + 2 H+, proton + Magnesium protoporphyrin monomethyl ester => 5 H2O, water + 3 NADP+ + Divinylprotochlorophyllide | chloroplast | - | ATws_4_3G52080 | -
R10086_EXP_1: L-glutamate:ferredoxin oxidoreductase (deaminating) | alpha-Ketoglutarate, 2-Oxoglutarate + 2 H+, proton + 2 Reduced ferredoxin + Ammonia => H2O, water + Glutamate + 2 Oxidized ferredoxin | chloroplast | 1.4.7.1 | ATws_4_2G39800 | -
R10086_EXP_2: L-glutamate:ferredoxin oxidoreductase (deaminating) | alpha-Ketoglutarate, 2-Oxoglutarate + 2 H+, proton + 2 Reduced ferredoxin + Ammonia => H2O, water + Glutamate + 2 Oxidized ferredoxin | chloroplast | 1.4.7.1 | ATws_4_5G13010 | -
R10086_EXP_3: L-glutamate:ferredoxin oxidoreductase (deaminating) | alpha-Ketoglutarate, 2-Oxoglutarate + 2 H+, proton + 2 Reduced ferredoxin + Ammonia => H2O, water + Glutamate + 2 Oxidized ferredoxin | chloroplast | 1.4.7.1 | ATws_4_5G52030 | -
R10645_REV: tRNA (N6-dimethylallyladenosine):sulfur-donor,S-adenosyl-L-methionine C2-methylthiotransferase (reversible) | NADP+ + L-Methionine + H+, proton + 5'-Deoxyadenosine + 2-Methylthio-N6-dimethylallyladenine in tRNA + Adenosylhomocysteine => NADPH + tRNA containing 6-isopentenyladenosine + Sulfur donor + 2 S-Adenosylmethionine | chloroplast | 2.8.4.3 | ATws_4_4G43620 | -
R10645: tRNA (N6-dimethylallyladenosine):sulfur-donor,S-adenosyl-L-methionine C2-methylthiotransferase | NADPH + tRNA containing 6-isopentenyladenosine + Sulfur donor + 2 S-Adenosylmethionine => NADP+ + L-Methionine + H+, proton + 5'-Deoxyadenosine + 2-Methylthio-N6-dimethylallyladenine in tRNA + Adenosylhomocysteine | chloroplast | 2.8.4.3 | ATws_4_4G43620 | -
R10646_REV: (reversible) | NADP+ + L-Methionine + 5'-Deoxyadenosine + 2-Thio-N6-dimethylallyladenine in tRNA => NADPH + tRNA containing 6-isopentenyladenosine + Sulfur donor + S-Adenosylmethionine | chloroplast | 2.8.4.3 | ATws_4_4G43620 | -
R10646 | NADPH + tRNA containing 6-isopentenyladenosine + Sulfur donor + S-Adenosylmethionine => NADP+ + L-Methionine + 5'-Deoxyadenosine + 2-Thio-N6-dimethylallyladenine in tRNA | chloroplast | 2.8.4.3 | ATws_4_4G43620 | -
R10647 | 2-Thio-N6-dimethylallyladenine in tRNA + S-Adenosylmethionine => H+, proton + 2-Methylthio-N6-dimethylallyladenine in tRNA + Adenosylhomocysteine | chloroplast | 2.8.4.3 | ATws_4_4G43620 | -
R10647_REV: (reversible) | H+, proton + 2-Methylthio-N6-dimethylallyladenine in tRNA + Adenosylhomocysteine => 2-Thio-N6-dimethylallyladenine in tRNA + S-Adenosylmethionine | chloroplast | 2.8.4.3 | ATws_4_4G43620 | -
aMetMethTr: adomet-dependent methyltransferase | Tetrahydropteroyltri-L-glutamate + S-Adenosylmethionine => H+, proton + 5-Methyltetrahydropteroyltri-L-glutamate + Adenosylhomocysteine | chloroplast | 2.1.1.- | - | -
R10948_EXP_1: ATP:HCO3- phosphotransferase | Adenosine 5-triphosphate + 2 H+, proton + Bicarbonate => Adenosine 5-diphosphate + Carboxyphosphate | chloroplast | 6.3.5.5 | ATws_4_1G36770 | -
R10949_EXP_1 | Carboxyphosphate + Ammonia => Orthophosphate + 3 H+, proton + Carbamate | chloroplast | 6.3.5.5 | ATws_4_1G36770 | -
R10948_EXP_2: ATP:HCO3- phosphotransferase | Adenosine 5-triphosphate + 2 H+, proton + Bicarbonate => Adenosine 5-diphosphate + Carboxyphosphate | chloroplast | 6.3.5.5 | ATws_4_3G36590 | -
R10949_EXP_2 | Carboxyphosphate + Ammonia => Orthophosphate + 3 H+, proton + Carbamate | chloroplast | 6.3.5.5 | ATws_4_3G36590 | -
R11227 | O2, oxygen + 2 H+, proton + 2 Reduced ferredoxin + Pheophorbide a => H2O, water + 2 Oxidized ferredoxin + Epoxypheophorbide a | chloroplast | - | ATws_4_3G40850 | -
aMetMethTr_REV: adomet-dependent methyltransferase (reversible) | H+, proton + 5-Methyltetrahydropteroyltri-L-glutamate + Adenosylhomocysteine => Tetrahydropteroyltri-L-glutamate + S-Adenosylmethionine | chloroplast | 2.1.1.- | - | -
R11528: L-cysteine:sulfur-acceptor sulfurtransferase | Cysteine + [Protein]-L-cysteine => L-Alanine + [Protein]-S-sulfanyl-L-cysteine | chloroplast | 2.8.1.7 | ATws_4_1G17420 | -
R11528_REV: L-cysteine:sulfur-acceptor sulfurtransferase (reversible) | L-Alanine + [Protein]-S-sulfanyl-L-cysteine => Cysteine + [Protein]-L-cysteine | chloroplast | 2.8.1.7 | ATws_4_1G17420 | -
R11529: [enzyme]-S-sulfanylcysteine:sulfur-acceptor sulfurtransferase | [Protein]-L-cysteine + [Enzyme]-S-sulfanylcysteine => [Enzyme]-cysteine + [Protein]-S-sulfanyl-L-cysteine | chloroplast | 2.8.1.7 | ATws_4_1G17420 | -
R11529_REV: [enzyme]-S-sulfanylcysteine:sulfur-acceptor sulfurtransferase (reversible) | [Enzyme]-cysteine + [Protein]-S-sulfanyl-L-cysteine => [Protein]-L-cysteine + [Enzyme]-S-sulfanylcysteine | chloroplast | 2.8.1.7 | ATws_4_1G17420 | -
R01220_REV: 5,10-methylenetetrahydrofolate:NADP+ oxidoreductase (reversible) | NADPH + 5,10-Methenyltetrahydrofolate => NADP+ + 5,10-Methylenetetrahydrofolate | chloroplast | 1.5.1.5 | ATws_4_4G11090 | -
R01220: 5,10-methylenetetrahydrofolate:NADP+ oxidoreductase | NADP+ + 5,10-Methylenetetrahydrofolate => NADPH + 5,10-Methenyltetrahydrofolate | chloroplast | 1.5.1.5 | ATws_4_4G11090 | -
R03052: 2-acetolactate methylmutase | 2-Acetolactate => 3-Hydroxy-3-methyl-2-oxobutanoic acid | chloroplast | - | - | -
R01617: 4-coumaroyl-CoA:agmatine N4-coumaroyltransferase | Agmatine + p-Coumaroyl-CoA => 4 H+, proton + p-Coumaroylagmatine + CoA | chloroplast | - | - | -
R01645: 4-hydroxy-2-oxo-heptandioate succinate-semialdehyde-lyase (pyruvate-forming) | 4-Hydroxy-2-oxo-heptanedioate => Pyruvate + H+, proton + Succinate semialdehyde | chloroplast | - | - | -
R01889: acetyl-CoA:kanamycin-B N6'-acetyltransferase | [FA0705] CoA 2:0 [Acetyl coenzyme A] + Kanamycin B => N6'-Acetylkanamycin-B + CoA | chloroplast | - | - | -
R02200: valine:(S)-3-methyl-2-oxopentanoate aminotransferase | L-Valine + (S)-3-Methyl-2-oxopentanoic acid => H+, proton + L-Isoleucine + 3-Methyl-2-oxobutanoate | chloroplast | - | - | -
R02265: (5Z,13E)-(15S)-9alpha,11alpha-epidioxy-15-hydroxyprosta-5,13- dienoate E-isomerase | Prostaglandin H2 => Prostaglandin E2 | chloroplast | - | - | -
R02268: (5Z,13E)-(15S)-9alpha,11alpha-epidioxy-15-hydroxyprosta-5,13-thromboxane-A2-isomerase | Prostaglandin H2 => Thromboxane A2 | chloroplast | - | - | -
R02453: benzoyl-CoA:anthranilate N-benzoyltransferase | Anthranilate + Benzoyl-CoA => 3 H+, proton + N-Benzoylanthranilate + CoA | chloroplast | - | - | -
R03357: 1-palmitoylglycerol-3-phosphate:NADP+ oxidoreductase | NADP+ + 1-Palmitoylglycerol 3-phosphate => NADPH + H+, proton + Palmitoylglycerone phosphate | chloroplast | - | - | -
R03558: UDPglucose:salicyl-alcohol beta-D-glucosyltransferase | UDP-Glucose + Salicyl alcohol => Uridine diphosphate + H+, proton + Salicin | chloroplast | - | - | -
R03594: UDPglucose:scopoletin O-beta-D-glucosyltransferase | UDP-Glucose + Scopoletin => Uridine diphosphate + H+, proton + Scopolin | chloroplast | - | - | -
R04734: 4a-hydroxytetrahydrobiopterin hydro-lyase | 4a-Hydroxytetrahydrobiopterin => H2O, water + Dihydrobiopterin | chloroplast | - | ATws_4_5G49750 | -
R05395_EXP_1: rxn03567 | cis-2,3-Dihydrodiol 1,1,1-trichloro-2,2-bis(4'-chlorophenyl)ethane + NAD+ => NADH + H+, proton + 2,3-Dihydroxy-1,1,1-trichloro-2,2-bis(4'-chlorophenyl)ethane | chloroplast | - | ATws_4_1G12560 | -
R05395_EXP_2: rxn03567 | cis-2,3-Dihydrodiol 1,1,1-trichloro-2,2-bis(4'-chlorophenyl)ethane + NAD+ => NADH + H+, proton + 2,3-Dihydroxy-1,1,1-trichloro-2,2-bis(4'-chlorophenyl)ethane | chloroplast | - | ATws_4_1G24570 | -
R05395_EXP_3: rxn03567 | cis-2,3-Dihydrodiol 1,1,1-trichloro-2,2-bis(4'-chlorophenyl)ethane + NAD+ => NADH + H+, proton + 2,3-Dihydroxy-1,1,1-trichloro-2,2-bis(4'-chlorophenyl)ethane | chloroplast | - | ATws_4_1G32150 | -
R05395_EXP_4: rxn03567 | cis-2,3-Dihydrodiol 1,1,1-trichloro-2,2-bis(4'-chlorophenyl)ethane + NAD+ => NADH + H+, proton + 2,3-Dihydroxy-1,1,1-trichloro-2,2-bis(4'-chlorophenyl)ethane | chloroplast | - | ATws_4_1G67210 | -
R05395_EXP_5: rxn03567 | cis-2,3-Dihydrodiol 1,1,1-trichloro-2,2-bis(4'-chlorophenyl)ethane + NAD+ => NADH + H+, proton + 2,3-Dihydroxy-1,1,1-trichloro-2,2-bis(4'-chlorophenyl)ethane | chloroplast | - | ATws_4_3G26950 | -
R05395_EXP_6: rxn03567 | cis-2,3-Dihydrodiol 1,1,1-trichloro-2,2-bis(4'-chlorophenyl)ethane + NAD+ => NADH + H+, proton + 2,3-Dihydroxy-1,1,1-trichloro-2,2-bis(4'-chlorophenyl)ethane | chloroplast | - | ATws_4_4G34660 | -
R05395_EXP_7: rxn03567 | cis-2,3-Dihydrodiol 1,1,1-trichloro-2,2-bis(4'-chlorophenyl)ethane + NAD+ => NADH + H+, proton + 2,3-Dihydroxy-1,1,1-trichloro-2,2-bis(4'-chlorophenyl)ethane | chloroplast | - | ATws_4_5G26170 | -
R05395_EXP_8: rxn03567 | cis-2,3-Dihydrodiol 1,1,1-trichloro-2,2-bis(4'-chlorophenyl)ethane + NAD+ => NADH + H+, proton + 2,3-Dihydroxy-1,1,1-trichloro-2,2-bis(4'-chlorophenyl)ethane | chloroplast | - | ATws_4_5G52780 | -
R05396_EXP_1: rxn03568 | NADP+ + cis-2,3-Dihydrodiol 1,1,1-trichloro-2,2-bis(4'-chlorophenyl)ethane => NADPH + H+, proton + 2,3-Dihydroxy-1,1,1-trichloro-2,2-bis(4'-chlorophenyl)ethane | chloroplast | - | ATws_4_1G12560 | -
R05396_EXP_2: rxn03568 | NADP+ + cis-2,3-Dihydrodiol 1,1,1-trichloro-2,2-bis(4'-chlorophenyl)ethane => NADPH + H+, proton + 2,3-Dihydroxy-1,1,1-trichloro-2,2-bis(4'-chlorophenyl)ethane | chloroplast | - | ATws_4_1G24570 | -
R05396_EXP_3: rxn03568 | NADP+ + cis-2,3-Dihydrodiol 1,1,1-trichloro-2,2-bis(4'-chlorophenyl)ethane => NADPH + H+, proton + 2,3-Dihydroxy-1,1,1-trichloro-2,2-bis(4'-chlorophenyl)ethane | chloroplast | - | ATws_4_1G32150 | -
R05396_EXP_4: rxn03568 | NADP+ + cis-2,3-Dihydrodiol 1,1,1-trichloro-2,2-bis(4'-chlorophenyl)ethane => NADPH + H+, proton + 2,3-Dihydroxy-1,1,1-trichloro-2,2-bis(4'-chlorophenyl)ethane | chloroplast | - | ATws_4_1G67210 | -
R05396_EXP_5: rxn03568 | NADP+ + cis-2,3-Dihydrodiol 1,1,1-trichloro-2,2-bis(4'-chlorophenyl)ethane => NADPH + H+, proton + 2,3-Dihydroxy-1,1,1-trichloro-2,2-bis(4'-chlorophenyl)ethane | chloroplast | - | ATws_4_3G26950 | -
R05396_EXP_6: rxn03568 | NADP+ + cis-2,3-Dihydrodiol 1,1,1-trichloro-2,2-bis(4'-chlorophenyl)ethane => NADPH + H+, proton + 2,3-Dihydroxy-1,1,1-trichloro-2,2-bis(4'-chlorophenyl)ethane | chloroplast | - | ATws_4_4G34660 | -
R05396_EXP_7: rxn03568 | NADP+ + cis-2,3-Dihydrodiol 1,1,1-trichloro-2,2-bis(4'-chlorophenyl)ethane => NADPH + H+, proton + 2,3-Dihydroxy-1,1,1-trichloro-2,2-bis(4'-chlorophenyl)ethane | chloroplast | - | ATws_4_5G26170 | -
R05396_EXP_8: rxn03568 | NADP+ + cis-2,3-Dihydrodiol 1,1,1-trichloro-2,2-bis(4'-chlorophenyl)ethane => NADPH + H+, proton + 2,3-Dihydroxy-1,1,1-trichloro-2,2-bis(4'-chlorophenyl)ethane | chloroplast | - | ATws_4_5G52780 | -
R07510 | 15-cis-Phytoene => 9,9'-dicis-zeta-Carotene | chloroplast | - | ATws_4_4G26750 | -
R07916: geranylgeranyl-diphosphate:geranylgeranyl-diphosphate geranylgeranyltransferase | 2 Geranylgeranyl_diphosphate => 2 Diphosphate, Pyrophosphate + all-trans-Phytoene | chloroplast | - | ATws_4_5G24800 | -
R05611_EXP_1: rxn12008 | Diphosphate, Pyrophosphate + all-trans-Octaprenyl diphosphate => [PR0101] Isopentenyl_diphosphate + all-trans-Heptaprenyl diphosphate | chloroplast | - | ATws_4_2G18620 | -
R05612_EXP_1: trans-hexaprenyltranstransferase | [PR0101] Isopentenyl_diphosphate + all-trans-Hexaprenyl diphosphate => Diphosphate, Pyrophosphate + all-trans-Heptaprenyl diphosphate | chloroplast | - | ATws_4_2G18620 | -
R05611_EXP_2: rxn12008 | Diphosphate, Pyrophosphate + all-trans-Octaprenyl diphosphate => [PR0101] Isopentenyl_diphosphate + all-trans-Heptaprenyl diphosphate | chloroplast | - | ATws_4_3G23600 | -
R05612_EXP_2: trans-hexaprenyltranstransferase | [PR0101] Isopentenyl_diphosphate + all-trans-Hexaprenyl diphosphate => Diphosphate, Pyrophosphate + all-trans-Heptaprenyl diphosphate | chloroplast | - | ATws_4_3G23600 | -
R05611_EXP_3: rxn12008 | Diphosphate, Pyrophosphate + all-trans-Octaprenyl diphosphate => [PR0101] Isopentenyl_diphosphate + all-trans-Heptaprenyl diphosphate | chloroplast | - | ATws_4_3G23630 | -
R05612_EXP_3: trans-hexaprenyltranstransferase | [PR0101] Isopentenyl_diphosphate + all-trans-Hexaprenyl diphosphate => Diphosphate, Pyrophosphate + all-trans-Heptaprenyl diphosphate | chloroplast | - | ATws_4_3G23630 | -
R05611_EXP_4: rxn12008 | Diphosphate, Pyrophosphate + all-trans-Octaprenyl diphosphate => [PR0101] Isopentenyl_diphosphate + all-trans-Heptaprenyl diphosphate | chloroplast | - | ATws_4_3G23650 | -
R05612_EXP_4: trans-hexaprenyltranstransferase | [PR0101] Isopentenyl_diphosphate + all-trans-Hexaprenyl diphosphate => Diphosphate, Pyrophosphate + all-trans-Heptaprenyl diphosphate | chloroplast | - | ATws_4_3G23650 | -
R05611_EXP_5: rxn12008 | Diphosphate, Pyrophosphate + all-trans-Octaprenyl diphosphate => [PR0101] Isopentenyl_diphosphate + all-trans-Heptaprenyl diphosphate | chloroplast | - | ATws_4_3G38060 | -
R05612_EXP_5: trans-hexaprenyltranstransferase | [PR0101] Isopentenyl_diphosphate + all-trans-Hexaprenyl diphosphate => Diphosphate, Pyrophosphate + all-trans-Heptaprenyl diphosphate | chloroplast | - | ATws_4_3G38060 | -
R05611_EXP_6: rxn12008 | Diphosphate, Pyrophosphate + all-trans-Octaprenyl diphosphate => [PR0101] Isopentenyl_diphosphate + all-trans-Heptaprenyl diphosphate | chloroplast | - | ATws_4_3G38820 | -
R05612_EXP_6: trans-hexaprenyltranstransferase | [PR0101] Isopentenyl_diphosphate + all-trans-Hexaprenyl diphosphate => Diphosphate, Pyrophosphate + all-trans-Heptaprenyl diphosphate | chloroplast | - | ATws_4_3G38820 | -
R05611_EXP_7: rxn12008 | Diphosphate, Pyrophosphate + all-trans-Octaprenyl diphosphate => [PR0101] Isopentenyl_diphosphate + all-trans-Heptaprenyl diphosphate | chloroplast | - | ATws_4_4G44030 | -
R05612_EXP_7: trans-hexaprenyltranstransferase | [PR0101] Isopentenyl_diphosphate + all-trans-Hexaprenyl diphosphate => Diphosphate, Pyrophosphate + all-trans-Heptaprenyl diphosphate | chloroplast | - | ATws_4_4G44030 | -
R05613_EXP_1: PPTT | [PR0101] Isopentenyl_diphosphate + all-trans-Pentaprenyl diphosphate => Diphosphate, Pyrophosphate + all-trans-Hexaprenyl diphosphate | chloroplast | - | ATws_4_2G18620 | -
R05613_EXP_2: PPTT | [PR0101] Isopentenyl_diphosphate + all-trans-Pentaprenyl diphosphate => Diphosphate, Pyrophosphate + all-trans-Hexaprenyl diphosphate | chloroplast | - | ATws_4_3G23600 | -
R05613_EXP_3: PPTT | [PR0101] Isopentenyl_diphosphate + all-trans-Pentaprenyl diphosphate => Diphosphate, Pyrophosphate + all-trans-Hexaprenyl diphosphate | chloroplast | - | ATws_4_3G23630 | -
R05613_EXP_4: PPTT | [PR0101] Isopentenyl_diphosphate + all-trans-Pentaprenyl diphosphate => Diphosphate, Pyrophosphate + all-trans-Hexaprenyl diphosphate | chloroplast | - | ATws_4_3G23650 | -
R05613_EXP_5: PPTT | [PR0101] Isopentenyl_diphosphate + all-trans-Pentaprenyl diphosphate => Diphosphate, Pyrophosphate + all-trans-Hexaprenyl diphosphate | chloroplast | - | ATws_4_3G38060 | -
R05613_EXP_6: PPTT | [PR0101] Isopentenyl_diphosphate + all-trans-Pentaprenyl diphosphate => Diphosphate, Pyrophosphate + all-trans-Hexaprenyl diphosphate | chloroplast | - | ATws_4_3G38820 | -
R05613_EXP_7: PPTT | [PR0101] Isopentenyl_diphosphate + all-trans-Pentaprenyl diphosphate => Diphosphate, Pyrophosphate + all-trans-Hexaprenyl diphosphate | chloroplast | - | ATws_4_4G44030 | -
R07267_EXP_1: (E)-octaprenyl-diphosphate:isopentenyl-diphosphate octaprenyltranstransferase | [PR0101] Isopentenyl_diphosphate + all-trans-Octaprenyl diphosphate => Diphosphate, Pyrophosphate + all-trans-Nonaprenyl diphosphate | chloroplast | - | ATws_4_2G18620 | -